folate transformations I in an organism or community that the file does not name
Subsystem of B_wexlerae (DriesClose/Validation-PaRMMoSaHN), a genome-scale metabolic model of an organism or community that the file does not name. It holds 10 reactions and 4 genes.

reaction | equation | compartment | EC | gene rule | PMID
5,10-methylenetetrahydrofolate:NADP+ oxidoreductase | NADP + 5-10-Methylenetetrahydrofolate ⇌ NADPH + 5-10-Methenyltetrahydrofolate | cytosol | 1.5.1.5 | KMAKEL_16360 | -
5,10-Methenyltetrahydrofolate 5-hydrolase(decyclizing) | H2O + 5-10-Methenyltetrahydrofolate ⇌ H+ + 10-Formyltetrahydrofolate | cytosol | 3.5.4.9 | KMAKEL_16360 | -
10-Formyltetrahydrofolate amidohydrolase | H2O + 10-Formyltetrahydrofolate → H+ + Formate + Tetrahydrofolate | cytosol | 3.5.1.10 | - | -
Formate:tetrahydrofolate ligase (ADP-forming) | ATP + Formate + Tetrahydrofolate → Phosphate + ADP + 10-Formyltetrahydrofolate | cytosol | 6.3.4.3 | KMAKEL_05960 | -
5,10-Methylenetetrahydrofolate:glycine hydroxymethyltransferase | H2O + Glycine + 5-10-Methylenetetrahydrofolate ⇌ L-Serine + Tetrahydrofolate | cytosol | 2.1.2.1 | KMAKEL_02910 | -
5,10-methylenetetrahydromethanopterin:glycine hydroxymethyltransferase | L-Serine + H4MPT → H2O + Glycine + 5,10-Methylenetetrahydromethanopterin | cytosol | 2.1.2.1 | KMAKEL_02910 | -
5-methyltetrahydrofolate:NADP+ oxidoreductase | H+ + NADPH + 5-10-Methylenetetrahydrofolate → NADP + 5-Methyltetrahydrofolate | cytosol | 1.5.1.20, 1.1.1.171 | - | -
5-methyltetrahydrofolate:NAD+ oxidoreductase | H+ + NADH + 5-10-Methylenetetrahydrofolate → NAD + 5-Methyltetrahydrofolate | cytosol | 1.5.1.20, 1.1.1.171 | - | -
5-methyltetrahydrofolate:ferredoxin oxidoreductase | 2 H+ + 5-10-Methylenetetrahydrofolate + 2 Reducedferredoxin → 5-Methyltetrahydrofolate + 2 Oxidizedferredoxin | cytosol | 1.5.7.1 | KMAKEL_12405 | -
5-methyltetrahydropteroyltri-L-glutamate:L-selenohomocysteine Se-methyltransferase | 5-Methyltetrahydropteroyltri-L-glutamate + Selenohomocysteine ⇌ Tetrahydropteroyltri-L-glutamate + Selenomethionine | cytosol | 2.1.1.14 | - | -